# Degradation of flavonoids - Escherichia coli O157:H7 TW14359 (EHEC)
KEGG pathway etw00946
Organism: Escherichia coli O157:H7 TW14359 (EHEC) (Prokaryotes > Bacteria > Enterobacteria > Escherichia)
Derived from the reference map by orthology, which does not show that the pathway is active here.
Class: Metabolism > Biosynthesis of other secondary metabolites

Flavonoids are polyphenolic compounds with the C6-C3-C6 skeleton structure. Natural flavonoids, including their O-glycoside and C-glycoside forms, are synthesized as plant secondary metabolites and thus ubiquitously found in foods of plant origin. Because of the potential health benefits of dietary flavonoids, there has been much interest in characterizing the involvement of gut microbiome and identifying key metabolites and their interactions. For example, equol metabolized from soy products is known to have estrogenic activity.

Reactions:
  Daidzin => Daidzein. Daidzin + H2O <=> Daidzein + beta-D-Glucose (R13051, EC 3.2.1.21). Catalysed by beta-glucosidase: bglX (ECSP_3004).
  Genistin => Genistein. Genistin + H2O <=> Genistein + beta-D-Glucose (R13052, EC 3.2.1.21). Catalysed by beta-glucosidase: bglX.
  Isoquercitrin => Quercetin. Isoquercitrin + H2O <=> Quercetin + beta-D-Glucose (R13065, EC 3.2.1.21). Catalysed by beta-glucosidase: bglX.
  Naringenin 7-O-beta-D-glucoside => Naringenin. Naringenin 7-O-beta-D-glucoside + H2O <=> Naringenin + beta-D-Glucose (R13081, EC 3.2.1.21). Catalysed by beta-glucosidase: bglX.
